A KEGG organism pathway
Organism: Dietzia sp. oral taxon 368 (Prokaryotes > Bacteria > Actinomycetota > Dietzia)
Genes are placed on KEGG's reference pathway by orthology. The organism may not use every step.

[Reaction sequence 1]
Step 1: Acetyl-CoA <=> Acetyl phosphate. Acetyl-CoA + Orthophosphate <=> CoA + Acetyl phosphate (R00230, EC 2.3.1.8). Catalysed by phosphate acetyltransferase: C3V38_03535.
Step 2: Acetyl phosphate <=> Acetate. ATP + Acetate <=> ADP + Acetyl phosphate (R00315, EC 2.7.2.1). Catalysed by acetate kinase: C3V38_03530.

[Further reactions]
- 2-Oxoglutarate + Taurine => L-Glutamate + Sulfoacetaldehyde. Taurine + 2-Oxoglutarate <=> Sulfoacetaldehyde + L-Glutamate (R01684, EC 2.6.1.55). Catalysed by taurine---2-oxoglutarate transaminase: C3V38_08155.
- Taurine => 5-L-Glutamyl-taurine. (5-L-Glutamyl)-peptide + Taurine <=> Peptide + 5-L-Glutamyl-taurine (R01687, EC 2.3.2.2). Catalysed by gamma-glutamyltranspeptidase / glutathione hydrolase: ggt (C3V38_05250).

This pathway is Taurine and hypotaurine metabolism - Dietzia sp. oral taxon 368.
KEGG pathway dit00430
Class: Metabolism > Metabolism of other amino acids

[Modules complete in this genome]
- Phosphate acetyltransferase-acetate kinase pathway, acetyl-CoA => acetate (M00579)
